GLY transport in Acinetobacter baumannii strain 470.3362
Subsystem of iCN718 strain model 470.3362, a genome-scale metabolic model of Acinetobacter baumannii strain 470.3362. It holds 3 reactions.

- ATP C10H12N5O13P3 [cytosol] + Glycine [extracellular space] + H2O [cytosol] → ADP C10H12N5O10P2 [cytosol] + Glycine [cytosol] + H+ [cytosol] + Phosphate [cytosol]. Glycine transport via ABC system, no gene assigned.
- Glycine [extracellular space] + H+ [extracellular space] → Glycine [cytosol] + H+ [cytosol]. Glycine reversible transport via proton symport, no gene assigned.
- Glycine [extracellular space] + Sodium [extracellular space] → Glycine [cytosol] + Sodium [cytosol]. Glycine transport via sodium symport, no gene assigned.